One subsystem of KBase model GCF_000025885.1, a genome-scale metabolic model of Aminobacterium colombiense DSM 12261: 8 reactions and 5 genes.
The model file names no subsystems; reactions are grouped by the subsystem or pathway that their identifiers have in BiGG, VMH, KEGG or MetaCyc, so a group may be only a fragment of its pathway.

1. N6-Acetyl-LL-2,6-diaminoheptanedioate amidohydrolase, EC 3.5.1.47
   H2O + N-acetyl-LL-2,6-diaminopimelate <-> Acetate + LL-2,6-Diaminopimelate  (cytosol)
   Genes: AMICO_RS09135 and AMICO_RS08245
   KEGG R02733

2. LL-2,6-Diaminoheptanedioate 2-epimerase, EC 5.1.1.7
   LL-2,6-Diaminopimelate <-> meso-2,6-Diaminopimelate  (cytosol)
   Genes: dapF [AMICO_RS01120]
   KEGG R02735

3. meso-2,6-diaminoheptanedioate carboxy-lyase (L-lysine-forming), EC 4.1.1.20
   H+ + meso-2,6-Diaminopimelate -> CO2 + L-Lysine  (cytosol)
   Genes: lysA [AMICO_RS01110]
   KEGG R00451

4. UDP-N-acetylmuramoyl-L-alanyl-D-glutamate:(L)-meso-2,6-diaminoheptanedioate gamma-ligase (ADP-forming), EC 6.3.2.13
   ATP + meso-2,6-Diaminopimelate + UDP-N-acetylmuramoyl-L-alanyl-D-glutamate -> ADP + Phosphate + H+ + UDP-N-acetylmuramoyl-L-alanyl-D-gamma-glutamyl-meso-2-6-diaminopimelate  (cytosol)
   KEGG R02788

5. UDP-N-acetylmuramoyl-L-alanyl-D-glutamyl-meso-2,6-diaminoheptanedioate:D-alanyl-D-alanine ligase(ADP-forming), EC 6.3.2.10, 6.3.2.15
   ATP + Ala-Ala + UDP-N-acetylmuramoyl-L-alanyl-D-gamma-glutamyl-meso-2-6-diaminopimelate -> ADP + Phosphate + H+ + UDP-N-acetylmuramoyl-L-alanyl-D-glutamyl-6-carboxy-L-lysyl-D-alanyl- D-alanine  (cytosol)
   KEGG R04617

6. rxn03012, EC 3.5.99.-
   L-2-Amino-6-oxopimelate -> H2O + H+ + tetrahydrodipicolinate  (cytosol)
   KEGG R04336

7. Acetyl-CoA:L-2,3,4,5-tetrahydrodipicolinate N2-acetyltransferase, EC 2.3.1.89
   H2O + Acetyl-CoA + tetrahydrodipicolinate <-> CoA + L-2-Acetamido-6-oxopimelate  (cytosol)
   Genes: dapD [AMICO_RS00060]
   KEGG R04364

8. 2,3,4,5-Tetrahydrodipicolinate:NADP+ oxidoreductase, EC 1.3.1.26
   NADPH + H+ + Dihydrodipicolinate -> NADP + tetrahydrodipicolinate  (cytosol)
   KEGG R04199

Genes: dapD, dapF, AMICO_RS09135, AMICO_RS08245, lysA

Subsystem: Lysine biosynthesis